Pathway: Caprolactam degradation - Mycobacteroides abscessus subsp. bolletii 50594
KEGG pathway mabb00930
Organism: Mycobacteroides abscessus subsp. bolletii 50594 (Prokaryotes > Bacteria > Actinomycetota > Mycobacteroides)
Genes are placed on KEGG's reference pathway by orthology. The organism may not use every step.
Class: Metabolism > Xenobiotics biodegradation and metabolism

[Reactions]
  5-Carboxy-2-pentenoyl-CoA => (3S)-3-Hydroxyadipyl-CoA. 5-Carboxy-2-pentenoyl-CoA + H2O <=> (3S)-3-Hydroxyadipyl-CoA (R06942, EC 4.2.1.17). Catalysed by enoyl-CoA hydratase: MASS_1183, MASS_2683, MASS_3322; 3-hydroxyacyl-CoA dehydrogenase / enoyl-CoA hydratase / 3-hydroxybutyryl-CoA epimerase: MASS_0862.
  (3S)-3-Hydroxyadipyl-CoA => 3-Oxoadipyl-CoA. (3S)-3-Hydroxyadipyl-CoA + NAD+ <=> 3-Oxoadipyl-CoA + NADH + H+ (R06941, EC 1.1.1.35). Catalysed by 3-hydroxyacyl-CoA dehydrogenase / enoyl-CoA hydratase / 3-hydroxybutyryl-CoA epimerase: MASS_0862.
  Cyclohexane => Cyclohexanol. Cyclohexane + Oxygen + NADH + H+ <=> Cyclohexanol + NAD+ + H2O (R06945, EC 1.14.15.3). Catalysed by alkane 1-monooxygenase: MASS_3605.
